Glutathione metabolism in Parabacteroides merdae CL03T12C32
Subsystem of 999420.3 (emmamglass/ProbioticsAndWomensHealth), a genome-scale metabolic model of Parabacteroides merdae CL03T12C32. It holds 8 reactions and 9 genes.
The model file names no subsystems; reactions are grouped by the subsystem or pathway that their identifiers have in BiGG, VMH, KEGG or MetaCyc, so a group may be only a fragment of its pathway.
The model names genes by KEGG entries, such as pls:VT03_29825. These are probably homologs, not this organism's own genes.

1. 5-OXOPROLINASE-(ATP-HYDROLYSING)-RXN (rxn30590_c), EC 3.5.2.9
   5-Oxoproline + 2 H2O + ATP <-> ADP + Phosphate + L-Glutamate + H+  (cytosol)
   Genes: pls:VT03_29825

2. (5-Glutamyl)-peptide:amino-acid 5-glutamyltransferase (rxn11997_c), EC 2.3.2.2
   R-S-Glutathione + H2O <-> R-S-Cysteinylglycine + L-Glutamate  (cytosol)
   Genes: abac:LuPra_05588

3. Glutathione Gamma-Glutamylaminopeptidase (rxn33431_c), EC 2.3.2.2, 3.4.19.13
   H2O + GSH <-> L-Glutamate + Cys-Gly  (cytosol)
   Genes: abac:LuPra_05588

4. L-cysteinylglycine dipeptidase (rxn32991_c), EC 3.4.11.1, 3.4.11.2, 3.4.11.23
   Cys-Gly + H2O <-> Glycine + L-Cysteine  (cytosol)
   Genes: selt:BCS37_04265 or pdi:BDI_2092 or nco:AAW31_09975 or parc:CI960_08530 or pdi:BDI_2582

5. Cytosol Aminopeptidase (rxn31689_c), EC 3.4.11.1, 3.4.11.2, 3.4.11.23
   R-S-Cysteinylglycine + H2O <-> Glycine + R-S-Alanine  (cytosol)
   Genes: selt:BCS37_04265 or pdi:BDI_2092 or nco:AAW31_09975 or parc:CI960_08530 or pdi:BDI_2582

6. Glutathione:L-Amino-Acid 5-Glutamyltransferase (rxn05952_c), EC 2.3.2.2
   L-Amino acid + GSH <-> (5-L-Glutamyl)-L-amino acid + Cys-Gly  (cytosol)
   Genes: abac:LuPra_05588

7. GLUTATHIONE PEROXIDASE 6 (rxn33349_c), EC 1.11.1.9
   H2O2 + 2 GSH -> 2 H2O + Oxidized glutathione  (cytosol)
   Genes: agv:OJF2_58010

8. Isocitrate Dehydrogenase (Nadp+) (rxn33806_c), EC 1.1.1.42
   NADP + Isocitrate -> NADPH + CO2 + 2-Oxoglutarate  (cytosol)
   Genes: parc:CI960_09090

Genes: selt:BCS37_04265, pdi:BDI_2092, nco:AAW31_09975, parc:CI960_08530, pdi:BDI_2582, pls:VT03_29825, agv:OJF2_58010, parc:CI960_09090, abac:LuPra_05588